585502.3 (emmamglass/ProbioticsAndWomensHealth): Galactose metabolism
Organism: Hallella bergensis DSM 17361
18 reactions and 25 genes.
The model file names no subsystems; reactions are grouped by the subsystem or pathway that their identifiers have in BiGG, VMH, KEGG or MetaCyc, so a group may be only a fragment of its pathway.
Identifiers like apr:Apre_0237 are KEGG genes, often of other species, which seem to stand in for this genome's matching genes.

reaction | equation | compartment | EC | gene rule | PMID
rxn34778_c: Manninotriose Galactohydrolase | Manninotriose + H2O <-> Galactose + Melibiose | cytosol | 3.2.1.22 | apr:Apre_0237 or rdp:RD2015_1133 | -
rxn34772_c: Galactosylglycerol Galactohydrolase | Galactosylglycerol + H2O <-> Glycerol + Galactose | cytosol | 3.2.1.22 | apr:Apre_0237 or rdp:RD2015_1133 | -
rxn34777_c: Melibiitol Galactohydrolase | Melibiitol + H2O <-> Sorbitol + Galactose | cytosol | 3.2.1.22 | apr:Apre_0237 or rdp:RD2015_1133 | -
rxn34769_c: Epimelibiose Galactohydrolase | Epimelibiose + H2O <-> D-Mannose + Galactose | cytosol | 3.2.1.22 | apr:Apre_0237 or rdp:RD2015_1133 | -
rxn34779_c: 3-O-Alpha-D-Galactosyl-1D-Myo-Inositol Galactohydrolase | Galactinol + H2O <-> L-Inositol + Galactose | cytosol | 3.2.1.22 | apr:Apre_0237 or rdp:RD2015_1133 | -
rxn34770_c: ATP:D-galactose 1-phosphotransferase | ATP + Galactose <-> D-Galactose 1-phosphate + ADP + H+ | cytosol | 2.7.1.6 | pdt:Prede_1730 | -
rxn15139_c: Melibiose Galactohydrolase | Melibiose + H2O <-> alpha-D-Galactose + ALPHA-D-GLUCOSE | cytosol | 3.2.1.22 | apr:Apre_0237 or rdp:RD2015_1133 | -
rxn38342_c: R06070 | Melitose + H2O <-> Sucrose + alpha-D-Galactose | cytosol | 3.2.1.-, 3.2.1.22 | apr:Apre_0237 or rdp:RD2015_1133 | -
rxn33488_c: Sucrose Alpha-Glucohydrolase | H2O + Sucrose <-> D-Fructose + ALPHA-D-GLUCOSE | cytosol | 3.2.1.10, 3.2.1.20, 3.2.1.26 | ruf:TH63_00410 or hyj:FHG12_16660 or pru:PRU_0270 or gsr:GS3922_12440 | -
rxn35560_c: Lactose galactohydrolase | beta-Lactose + H2O <-> beta D-Galactose + ALPHA-D-GLUCOSE | cytosol | 3.2.1.108 | bsa:Bacsa_0158 or lrs:PX52LOC_03356 or pdt:Prede_0791 or pdt:Prede_1721 or psn:Pedsa_3402 or pgm:PGRAT_12305 or bxy:BXY_48310 or pdt:Prede_1157 or fgg:FSB75_17425 or bcel:BcellWH2_02728 or fcr:HYN56_19720 or bvu:BVU_1365 | -
rxn38341_c: R03634 | Stachyose + H2O <-> Melitose + alpha-D-Galactose | cytosol | 3.2.1.22 | apr:Apre_0237 or rdp:RD2015_1133 | -
rxn38829_c: 4-epimerase | UDP-glucose <-> UDP-galactose | cytosol | 5.1.3.2 | bvs:BARVI_07710 or parc:CI960_06775 or pdt:Prede_0683 | -
rxn00358_c: UDP-D-galactopyranose furanomutase | UDP-galactose <-> UDP-D-galacto-1,4-furanose | cytosol | 5.4.99.9 | bdh:GV66_15710 | -
rxn32803_c: CTP:D-Tagatose 6-phosphate 1-phosphotransferase | D-Tagatose 6-phosphate + CTP <-> D-Tagatose 1,6-biphosphate + H+ + CDP | cytosol | 2.7.1.11 | pro:HMPREF0669_00277 | -
rxn32571_c: ITP:D-Tagatose 6-phosphate 1-phosphotransferase | ITP + D-Tagatose 6-phosphate <-> H+ + IDP + D-Tagatose 1,6-biphosphate | cytosol | 2.7.1.11 | pro:HMPREF0669_00277 | -
rxn32492_c: UTP:D-Tagatose 6-phosphate 1-phosphotransferase | UTP + D-Tagatose 6-phosphate <-> UDP + H+ + D-Tagatose 1,6-biphosphate | cytosol | 2.7.1.11 | pro:HMPREF0669_00277 | -
rxn33087_c: ATP:D-tagatose-6-phosphate 1-phosphotransferase | ATP + D-Tagatose 6-phosphate <-> ADP + H+ + D-Tagatose 1,6-biphosphate | cytosol | 2.7.1.11, 2.7.1.144, 2.7.1.56 | pro:HMPREF0669_00277 | -
rxn06934_c: Protein-N(pai)-phosphohistidine:sugar N(pai)-phosphotransferase | Dulcose + Protein N-pros-phosphohistidine <-> Galactitol 1-phosphate + Protein histidine | cytosol | 2.7.1.69 | pdt:Prede_2706 | -

Genes: apr:Apre_0237, rdp:RD2015_1133, ruf:TH63_00410, hyj:FHG12_16660, pru:PRU_0270, gsr:GS3922_12440, bsa:Bacsa_0158, lrs:PX52LOC_03356, pdt:Prede_0791, pdt:Prede_1721, psn:Pedsa_3402, pgm:PGRAT_12305, bxy:BXY_48310, pdt:Prede_1157, fgg:FSB75_17425, bcel:BcellWH2_02728, fcr:HYN56_19720, bvu:BVU_1365, bdh:GV66_15710, bvs:BARVI_07710, parc:CI960_06775, pdt:Prede_0683, pro:HMPREF0669_00277, pdt:Prede_1730, pdt:Prede_2706